# Cardiolipin Biosynthesis CL(12:0/a-17:0/18:2(9Z,11Z)/i-21:0) (SMP0266806)

Organism: Mus musculus
Category: Metabolite Pathway / Metabolic

## Summary
Cardiolipin (CL) is an important component of the inner mitochondrial membrane where it constitutes about 20% of the total lipid composition. It is essential for the optimal function of numerous enzymes that are involved in mitochondrial energy metabolism (Wikipedia). Cardiolipin biosynthesis occurs mainly in the mitochondria, but there also exists an alternative synthesis route for CDP-diacylglycerol that takes place in the endoplasmic reticulum. This second route may supplement this pathway. All membrane-localized enzymes are coloured dark green in the image. First, dihydroxyacetone phosphate (or glycerone phosphate) from glycolysis is used by the cytosolic enzyme glycerol-3-phosphate dehydrogenase [NAD(+)] to synthesize sn-glycerol 3-phosphate. Second, the mitochondrial outer membrane enzyme glycerol-3-phosphate acyltransferase esterifies an acyl-group to the sn-1 position of sn-glycerol 3-phosphate to form 1-acyl-sn-glycerol 3-phosphate (lysophosphatidic acid or LPA). Third, the enzyme 1-acyl-sn-glycerol-3-phosphate acyltransferase converts LPA into phosphatidic acid (PA or 1,2-diacyl-sn-glycerol 3-phosphate) by esterifying an acyl-group to the sn-2 position of the glycerol backbone. PA is then transferred to the inner mitochondrial membrane to continue cardiolipin synthesis. Fourth, magnesium-dependent phosphatidate cytidylyltransferase catalyzes the conversion of PA into CDP-diacylglycerol. Fifth, CDP-diacylglycerol--glycerol-3-phosphate 3-phosphatidyltransferase synthesizes phosphatidylglycerophosphate (PGP). Sixth, phosphatidylglycerophosphatase and protein-tyrosine phosphatase dephosphorylates PGP to form phosphatidylglycerol (PG). Last, cardiolipin synthase catalyzes the synthesis of cardiolipin by transferring a phosphatidyl group from a second CDP-diacylglycerol to PG. It requires a divalent metal cation cofactor.

## References
PMID 3027100, PMID 3755721, PMID 3015943, PMID 1721057, PMID 16682971, PMID 16141072